Purine synthesis in Limosilactobacillus vaginalis
Subsystem of Limosilactobacillus_vaginalis_MAG_02_testmultiplegenomes (TheMEMOLab/SalmonMicrobialGenomeAtlas_SMGA), a genome-scale metabolic model of Limosilactobacillus vaginalis. It holds 12 reactions and 21 genes.

1. adenylsuccinate lyase (ADSL1r), EC 4.3.2.2
   N6-(1,2-Dicarboxyethyl)-AMP ⇌ AMP + Fumarate  (cytosol)
   Genes: (Limosilactobacillus_vaginalis_MAG_02__testmultiplegenomes.RAST.CDS.465 or Limosilactobacillus_vaginalis_MAG_02__testmultiplegenomes.RAST.CDS.1163) or (Limosilactobacillus_vaginalis_MAG_02__testmultiplegenomes.RAST.CDS.1163 or Limosilactobacillus_vaginalis_MAG_02__testmultiplegenomes.RAST.CDS.465)

2. adenylosuccinate lyase (ADSL2r), EC 4.3.2.2
   (S)-2-[5-Amino-1-(5-phospho-D-ribosyl)imidazole-4-carboxamido]succinate ⇌ 5-Amino-1-(5-Phospho-D-ribosyl)imidazole-4-carboxamide + Fumarate  (cytosol)
   Genes: Limosilactobacillus_vaginalis_MAG_02__testmultiplegenomes.RAST.CDS.1163 or Limosilactobacillus_vaginalis_MAG_02__testmultiplegenomes.RAST.CDS.465

3. Phosphoribosylaminoimidazolecarboxamide Formyltransferase (AICART), EC 2.1.2.3
   10-Formyltetrahydrofolate + 5-Amino-1-(5-Phospho-D-ribosyl)imidazole-4-carboxamide ⇌ 5-Formamido-1-(5-phospho-D-ribosyl)imidazole-4-carboxamide + 5,6,7,8-Tetrahydrofolate  (cytosol)
   Genes: Limosilactobacillus_vaginalis_MAG_02__testmultiplegenomes.RAST.CDS.1062 or Limosilactobacillus_vaginalis_MAG_02__testmultiplegenomes.RAST.CDS.1061

4. IMP Cyclohydrolase (IMPC), EC 2.1.2.3, 3.5.4.10
   H2O + IMP ⇌ 5-Formamido-1-(5-phospho-D-ribosyl)imidazole-4-carboxamide  (cytosol)
   Genes: Limosilactobacillus_vaginalis_MAG_02__testmultiplegenomes.RAST.CDS.1061 or Limosilactobacillus_vaginalis_MAG_02__testmultiplegenomes.RAST.CDS.1062

5. phosphoribosylaminoimidazole carboxylase (mutase rxn) (AIRC3), EC 5.4.99.18
   5-amino-1-(5-phospho-D-ribosyl)imidazole-4-carboxylate ⇌ 5-phosphoribosyl-5-carboxyaminoimidazole  (cytosol)
   Genes: Limosilactobacillus_vaginalis_MAG_02__testmultiplegenomes.RAST.CDS.1184

6. Glutamine Phosphoribosyldiphosphate Amidotransferase (GLUPRT), EC 2.4.2.14
   L-glutamine + H2O + 5-Phospho-alpha-D-ribose 1-diphosphate → L-glutamate + Diphosphate + 5-Phospho-beta-D-ribosylamine  (cytosol)
   Genes: Limosilactobacillus_vaginalis_MAG_02__testmultiplegenomes.RAST.CDS.591 or Limosilactobacillus_vaginalis_MAG_02__testmultiplegenomes.RAST.CDS.1058

7. phosphoribosylglycinamide synthetase (PRAGS)
   ATP + Glycine + 5-Phospho-beta-D-ribosylamine → ADP + N1-(5-Phospho-D-ribosyl)glycinamide + H+ + phosphate  (cytosol)
   Genes: Limosilactobacillus_vaginalis_MAG_02__testmultiplegenomes.RAST.CDS.104

8. phosphoribosylglycinamide formyltransferase, irreversible (GARFTi)
   10-Formyltetrahydrofolate + N1-(5-Phospho-D-ribosyl)glycinamide → N2-Formyl-N1-(5-phospho-D-ribosyl)glycinamide + H+ + 5,6,7,8-Tetrahydrofolate  (cytosol)
   Genes: Limosilactobacillus_vaginalis_MAG_02__testmultiplegenomes.RAST.CDS.1060

9. Phosphoribosylformylglycinamidine Synthase (PRFGS), EC 6.3.5.3
   ATP + N2-Formyl-N1-(5-phospho-D-ribosyl)glycinamide + L-glutamine + H2O → ADP + 2-(Formamido)-N1-(5-phospho-D-ribosyl)acetamidine + L-glutamate + H+ + phosphate  (cytosol)
   Genes: (Limosilactobacillus_vaginalis_MAG_02__testmultiplegenomes.RAST.CDS.1172 or Limosilactobacillus_vaginalis_MAG_02__testmultiplegenomes.RAST.CDS.592 or Limosilactobacillus_vaginalis_MAG_02__testmultiplegenomes.RAST.CDS.402) and (Limosilactobacillus_vaginalis_MAG_02__testmultiplegenomes.RAST.CDS.594 or Limosilactobacillus_vaginalis_MAG_02__testmultiplegenomes.RAST.CDS.1170) and (Limosilactobacillus_vaginalis_MAG_02__testmultiplegenomes.RAST.CDS.1171 or Limosilactobacillus_vaginalis_MAG_02__testmultiplegenomes.RAST.CDS.593)

10. phosphoribosylaminoimidazole synthase (PRAIS), EC 6.3.3.1
   ATP + 2-(Formamido)-N1-(5-phospho-D-ribosyl)acetamidine → ADP + 5-amino-1-(5-phospho-D-ribosyl)imidazole + 2 H+ + phosphate  (cytosol)
   Genes: Limosilactobacillus_vaginalis_MAG_02__testmultiplegenomes.RAST.CDS.1059

11. phosphoribosylaminoimidazole carboxylase (AIRC2), EC 6.3.4.18
   5-amino-1-(5-phospho-D-ribosyl)imidazole + ATP + Bicarbonate → 5-phosphoribosyl-5-carboxyaminoimidazole + ADP + H+ + phosphate  (cytosol)
   Genes: Limosilactobacillus_vaginalis_MAG_02__testmultiplegenomes.RAST.CDS.1183 or Limosilactobacillus_vaginalis_MAG_02__testmultiplegenomes.RAST.CDS.464

12. phosphoribosylaminoimidazolesuccinocarboxamide synthase (PRASCSi), EC 6.3.2.6
   5-amino-1-(5-phospho-D-ribosyl)imidazole-4-carboxylate + L-aspartate + ATP → (S)-2-[5-Amino-1-(5-phospho-D-ribosyl)imidazole-4-carboxamido]succinate + ADP + H+ + phosphate  (cytosol)
   Genes: Limosilactobacillus_vaginalis_MAG_02__testmultiplegenomes.RAST.CDS.1169 or Limosilactobacillus_vaginalis_MAG_02__testmultiplegenomes.RAST.CDS.595

Genes: Limosilactobacillus_vaginalis_MAG_02__testmultiplegenomes.RAST.CDS.465, Limosilactobacillus_vaginalis_MAG_02__testmultiplegenomes.RAST.CDS.1163, Limosilactobacillus_vaginalis_MAG_02__testmultiplegenomes.RAST.CDS.1062, Limosilactobacillus_vaginalis_MAG_02__testmultiplegenomes.RAST.CDS.1061, Limosilactobacillus_vaginalis_MAG_02__testmultiplegenomes.RAST.CDS.1183, Limosilactobacillus_vaginalis_MAG_02__testmultiplegenomes.RAST.CDS.464, Limosilactobacillus_vaginalis_MAG_02__testmultiplegenomes.RAST.CDS.1184, Limosilactobacillus_vaginalis_MAG_02__testmultiplegenomes.RAST.CDS.1060, Limosilactobacillus_vaginalis_MAG_02__testmultiplegenomes.RAST.CDS.591, Limosilactobacillus_vaginalis_MAG_02__testmultiplegenomes.RAST.CDS.1058, Limosilactobacillus_vaginalis_MAG_02__testmultiplegenomes.RAST.CDS.104, Limosilactobacillus_vaginalis_MAG_02__testmultiplegenomes.RAST.CDS.1059, Limosilactobacillus_vaginalis_MAG_02__testmultiplegenomes.RAST.CDS.1169, Limosilactobacillus_vaginalis_MAG_02__testmultiplegenomes.RAST.CDS.595, Limosilactobacillus_vaginalis_MAG_02__testmultiplegenomes.RAST.CDS.1172, Limosilactobacillus_vaginalis_MAG_02__testmultiplegenomes.RAST.CDS.592, Limosilactobacillus_vaginalis_MAG_02__testmultiplegenomes.RAST.CDS.402, Limosilactobacillus_vaginalis_MAG_02__testmultiplegenomes.RAST.CDS.594, Limosilactobacillus_vaginalis_MAG_02__testmultiplegenomes.RAST.CDS.1170, Limosilactobacillus_vaginalis_MAG_02__testmultiplegenomes.RAST.CDS.1171, Limosilactobacillus_vaginalis_MAG_02__testmultiplegenomes.RAST.CDS.593